One subsystem of AGORA2 Campylobacter jejuni subsp jejuni NW, a genome-scale metabolic model of Campylobacter jejuni subsp jejuni NW, version 2.01: 100 reactions and 7 genes.

1. 2-methylpropionyl-ACPmalonyl-[acyl-carrier-protein] C-acyltransferase (decarboxylating), EC 2.3.1.41
   2-methylpropionyl-ACP,isobutyryl-ACP + H+ + Malonyl-[acyl-carrier protein] -> 4-methyl-3-oxo-pentanoyl-ACP + acyl carrier protein + CO2  (cytosol)
   Genes: KW1_RS03610 and (KW1_RS02300 or KW1_RS06510)

2. 4-methyl-3-oxo-pentanoyl-ACPNADP+ oxidoreductase, EC 1.1.1.100
   4-methyl-3-oxo-pentanoyl-ACP + H+ + NADPH <-> 4-methyl-3-hydroxy-pentanoyl-ACP + NADP+  (cytosol)
   Genes: KW1_RS03575 or KW1_RS00415

3. acyl-[acyl-carrier-protein] synthetase  (n-C12:0), EC 6.2.1.20
   acyl carrier protein + ATP + laurate -> AMP + Dodecanoyl-ACP (n-C12:0ACP) + Diphosphate  (cytosol)

4. 3-oxoacyl-[acyl-carrier-protein] synthase (n-C14:0), EC 2.3.1.41
   Dodecanoyl-ACP (n-C12:0ACP) + H+ + Malonyl-[acyl-carrier protein] -> 3-Oxotetradecanoyl-[acyl-carrier protein] + acyl carrier protein + CO2  (cytosol)
   Genes: (KW1_RS02300 or KW1_RS06510) and KW1_RS03610

5. 3-oxoacyl-[acyl-carrier-protein] reductase (n-C14:0), EC 1.1.1.100
   3-Oxotetradecanoyl-[acyl-carrier protein] + H+ + NADPH <-> (R)-3-Hydroxytetradecanoyl-[acyl-carrier protein] + NADP+  (cytosol)
   Genes: (KW1_RS03575 or KW1_RS00415) or WP_002859879.1

6. 3-hydroxyacyl-[acyl-carrier-protein] dehydratase (n-C14:0), EC 4.2.1.59
   (R)-3-Hydroxytetradecanoyl-[acyl-carrier protein] -> H2O + trans-Tetradec-2-enoyl-[acyl-carrier protein]  (cytosol)

7. enoyl-[acyl-carrier-protein] reductase (NADH) (n-C14:0), EC 1.3.1.9
   H+ + NADH + trans-Tetradec-2-enoyl-[acyl-carrier protein] -> Myristoyl-ACP (n-C14:0ACP) + NAD+  (cytosol)
   Genes: KW1_RS06835

8. 3-oxoacyl-[acyl-carrier-protein] synthase (n-C16:0), EC 2.3.1.41
   H+ + Malonyl-[acyl-carrier protein] + Myristoyl-ACP (n-C14:0ACP) -> 3-Oxohexadecanoyl-[acyl-carrier protein] + acyl carrier protein + CO2  (cytosol)
   Genes: KW1_RS03610 and (KW1_RS02300 or KW1_RS06510)

9. 3-oxoacyl-[acyl-carrier-protein] reductase (n-C16:0), EC 1.1.1.100
   3-Oxohexadecanoyl-[acyl-carrier protein] + H+ + NADPH <-> R-3-hydroxypalmitoyl-[acyl-carrier protein] + NADP+  (cytosol)
   Genes: (KW1_RS00415 or KW1_RS03575) or WP_002859879.1

10. 3-methylbutanoyl-ACPmalonyl-[acyl-carrier-protein] C-acyltransferase (decarboxylating), EC 2.3.1.41
   3-methylbutanoyl-ACP,isovaleryl-ACP + H+ + Malonyl-[acyl-carrier protein] -> 5-methyl-3-oxo-hexanoyl-ACP + acyl carrier protein + CO2  (cytosol)
   Genes: KW1_RS03610 and (KW1_RS02300 or KW1_RS06510)

11. 5-methyl-3-oxo-hexanoyl-ACPNADP+ oxidoreductase, EC 1.1.1.100
   5-methyl-3-oxo-hexanoyl-ACP + H+ + NADPH <-> 5-methyl-3-hydroxy-hexanoyl-ACP + NADP+  (cytosol)
   Genes: KW1_RS00415 or KW1_RS03575

12. 5-methyl-3-hydroxy-hexanoyl-ACP hydro-lyase, EC 4.2.1.59
   5-methyl-3-hydroxy-hexanoyl-ACP -> 5-methyl-trans-hex-2-enoyl-ACP + H2O  (cytosol)

13. 5-methyl-trans-hex-2-enoyl-ACPNAD+ oxidoreductase (A-specific), EC 1.3.1.9
   5-methyl-trans-hex-2-enoyl-ACP + H+ + NADH -> 5-methyl-hexanoyl-ACP + NAD+  (cytosol)
   Genes: KW1_RS06835

14. 5-methyl-hexanoyl-ACPmalonyl-[acyl-carrier-protein] C-acyltransferase (decarboxylating), EC 2.3.1.41
   5-methyl-hexanoyl-ACP + H+ + Malonyl-[acyl-carrier protein] -> 7-methyl-3-oxo-octanoyl-ACP + acyl carrier protein + CO2  (cytosol)
   Genes: (KW1_RS06510 or KW1_RS02300) and KW1_RS03610

15. 7-methyl-3-oxo-octanoyl-ACPNADP+ oxidoreductase, EC 1.1.1.100
   7-methyl-3-oxo-octanoyl-ACP + H+ + NADPH <-> 7-methyl-3-hydroxy-octanoyl-ACP + NADP+  (cytosol)
   Genes: KW1_RS03575 or KW1_RS00415

16. 7-methyl-3-hydroxy-octanoyl-ACP hydro-lyase, EC 4.2.1.59
   7-methyl-3-hydroxy-octanoyl-ACP -> 7-methyl-trans-oct-2-enoyl-ACP + H2O  (cytosol)

17. 7-methyl-trans-oct-2-enoyl-ACPNAD+ oxidoreductase (A-specific), EC 1.3.1.9
   7-methyl-trans-oct-2-enoyl-ACP + H+ + NADH -> 7-methyl-octanoyl-ACP + NAD+  (cytosol)
   Genes: KW1_RS06835

18. 7-methyl-octanoyl-ACPmalonyl-[acyl-carrier-protein] C-acyltransferase (decarboxylating), EC 2.3.1.41
   7-methyl-octanoyl-ACP + H+ + Malonyl-[acyl-carrier protein] -> 9-methyl-3-oxo-decanoyl-ACP + acyl carrier protein + CO2  (cytosol)
   Genes: (KW1_RS02300 or KW1_RS06510) and KW1_RS03610

19. 9-methyl-3-oxo-decanoyl-ACPNADP+ oxidoreductase, EC 1.1.1.100
   9-methyl-3-oxo-decanoyl-ACP + H+ + NADPH <-> 9-methyl-3-hydroxy-decanoyl-ACP + NADP+  (cytosol)
   Genes: KW1_RS00415 or KW1_RS03575

20. 9-methyl-3-hydroxy-decanoyl-ACP hydro-lyase, EC 4.2.1.59
   9-methyl-3-hydroxy-decanoyl-ACP -> 9-methyl-trans-dec-2-enoyl-ACP + H2O  (cytosol)

21. 9-methyl-trans-dec-2-enoyl-ACPNAD+ oxidoreductase (A-specific), EC 1.3.1.9
   9-methyl-trans-dec-2-enoyl-ACP + H+ + NADH -> 9-methyl-decanoyl-ACP + NAD+  (cytosol)
   Genes: KW1_RS06835

22. 9-methyl-decanoyl-ACPmalonyl-[acyl-carrier-protein] C-acyltransferase (decarboxylating), EC 2.3.1.41
   9-methyl-decanoyl-ACP + H+ + Malonyl-[acyl-carrier protein] -> 11-methyl-3-oxo-dodecanoyl-ACP + acyl carrier protein + CO2  (cytosol)
   Genes: KW1_RS03610 and (KW1_RS06510 or KW1_RS02300)

23. 11-methyl-3-oxo-dodecanoyl-ACPNADP+ oxidoreductase, EC 1.1.1.100
   11-methyl-3-oxo-dodecanoyl-ACP + H+ + NADPH <-> 11-methyl-3-hydroxy-dodecanoyl-ACP + NADP+  (cytosol)
   Genes: KW1_RS00415 or KW1_RS03575

24. 11-methyl-3-hydroxy-dodecanoyl-ACP hydro-lyase, EC 4.2.1.59
   11-methyl-3-hydroxy-dodecanoyl-ACP -> 11-methyl-trans-dodec-2-enoyl-ACP + H2O  (cytosol)

25. 11-methyl-trans-dodec-2-enoyl-ACPNAD+ oxidoreductase (A-specific), EC 1.3.1.9
   11-methyl-trans-dodec-2-enoyl-ACP + H+ + NADH -> 11-methyl-dodecanoyl-ACP + NAD+  (cytosol)
   Genes: KW1_RS06835

26. 11-methyl-dodecanoyl-ACPmalonyl-[acyl-carrier-protein] C-acyltransferase (decarboxylating), EC 2.3.1.41
   11-methyl-dodecanoyl-ACP + H+ + Malonyl-[acyl-carrier protein] -> 13-methyl-3-oxo-tetra-decanoyl-ACP + acyl carrier protein + CO2  (cytosol)
   Genes: KW1_RS03610 and (KW1_RS06510 or KW1_RS02300)

27. 13-methyl-3-oxo-tetra-decanoyl-ACPNADP+ oxidoreductase, EC 1.1.1.100
   13-methyl-3-oxo-tetra-decanoyl-ACP + H+ + NADPH <-> 13-methyl-3-hydroxy-tetra-decanoyl-ACP + NADP+  (cytosol)
   Genes: KW1_RS03575 or KW1_RS00415

28. 13-methyl-3-hydroxy-tetra-decanoyl-ACP hydro-lyase, EC 4.2.1.59
   13-methyl-3-hydroxy-tetra-decanoyl-ACP -> 13-methyl-trans-tetra-dec-2-enoyl-ACP + H2O  (cytosol)

29. 13-methyl-trans-tetra-dec-2-enoyl-ACPNAD+ oxidoreductase (A-specific), EC 1.3.1.9
   13-methyl-trans-tetra-dec-2-enoyl-ACP + H+ + NADH -> 13-methyl-tetra-decanoyl-ACP + NAD+  (cytosol)
   Genes: KW1_RS06835

30. 13-methyl-tetra-decanoyl-ACPmalonyl-[acyl-carrier-protein] C-acyltransferase (decarboxylating), EC 2.3.1.41
   13-methyl-tetra-decanoyl-ACP + H+ + Malonyl-[acyl-carrier protein] -> 15-methyl-3-oxo-hexa-decanoyl-ACP + acyl carrier protein + CO2  (cytosol)
   Genes: KW1_RS03610 and (KW1_RS06510 or KW1_RS02300)

31. 15-methyl-3-oxo-hexa-decanoyl-ACPNADP+ oxidoreductase, EC 1.1.1.100
   15-methyl-3-oxo-hexa-decanoyl-ACP + H+ + NADPH <-> 15-methyl-3-hydroxy-hexa-decanoyl-ACP + NADP+  (cytosol)
   Genes: KW1_RS00415 or KW1_RS03575

32. 15-methyl-3-hydroxy-hexa-decanoyl-ACP hydro-lyase, EC 4.2.1.59
   15-methyl-3-hydroxy-hexa-decanoyl-ACP -> 15-methyl-trans-hexa-dec-2-enoyl-ACP + H2O  (cytosol)

33. 15-methyl-trans-hexa-dec-2-enoyl-ACPNAD+ oxidoreductase (A-specific), EC 1.3.1.9
   15-methyl-trans-hexa-dec-2-enoyl-ACP + H+ + NADH -> 15-methyl-hexa-decanoyl-ACP + NAD+  (cytosol)
   Genes: KW1_RS06835

34. 4-methyl-3-oxo-hexanoyl-ACPmalonyl-[acyl-carrier-protein] C-acyltransferase (decarboxylating), EC 2.3.1.41
   2-methylbutanoyl-ACP,2-methylbutyryl-ACP + H+ + Malonyl-[acyl-carrier protein] -> 4-methyl-3-oxo-hexanoyl-ACP + acyl carrier protein + CO2  (cytosol)
   Genes: KW1_RS03610 and (KW1_RS02300 or KW1_RS06510)

35. 4-methyl-3-oxo-hexanoyl-ACPNADP+ oxidoreductase, EC 1.1.1.100
   4-methyl-3-oxo-hexanoyl-ACP + H+ + NADPH <-> 4-methyl-3-hydroxy-hexanoyl-ACP + NADP+  (cytosol)
   Genes: KW1_RS03575 or KW1_RS00415

36. 4-methyl-3-hydroxy-hexanoyl-ACP hydro-lyase, EC 4.2.1.59
   4-methyl-3-hydroxy-hexanoyl-ACP -> 4-methyl-trans-hex-2-enoyl-ACP + H2O  (cytosol)

37. 4-methyl-trans-hex-2-enoyl-ACPNAD+ oxidoreductase (A-specific), EC 1.3.1.9
   4-methyl-trans-hex-2-enoyl-ACP + H+ + NADH -> 4-methyl-hexanoyl-ACP + NAD+  (cytosol)
   Genes: KW1_RS06835

38. 4-methyl-hexanoyl-ACPmalonyl-[acyl-carrier-protein] C-acyltransferase (decarboxylating), EC 2.3.1.41
   4-methyl-hexanoyl-ACP + H+ + Malonyl-[acyl-carrier protein] -> 6-methyl-3-oxo-octanoyl-ACP + acyl carrier protein + CO2  (cytosol)
   Genes: KW1_RS03610 and (KW1_RS06510 or KW1_RS02300)

39. 6-methyl-3-oxo-octanoyl-ACPNADP+ oxidoreductase, EC 1.1.1.100
   6-methyl-3-oxo-octanoyl-ACP + H+ + NADPH <-> 6-methyl-3-hydroxy-octanoyl-ACP + NADP+  (cytosol)
   Genes: KW1_RS03575 or KW1_RS00415

40. 6-methyl-3-hydroxy-octanoyl-ACP hydro-lyase, EC 4.2.1.59
   6-methyl-3-hydroxy-octanoyl-ACP -> 6-methyl-trans-oct-2-enoyl-ACP + H2O  (cytosol)

41. 6-methyl-trans-oct-2-enoyl-ACPNAD+ oxidoreductase (A-specific), EC 1.3.1.9
   6-methyl-trans-oct-2-enoyl-ACP + H+ + NADH -> 6-methyl-octanoyl-ACP + NAD+  (cytosol)
   Genes: KW1_RS06835

42. 6-methyl-octanoyl-ACPmalonyl-[acyl-carrier-protein] C-acyltransferase (decarboxylating), EC 2.3.1.41
   6-methyl-octanoyl-ACP + H+ + Malonyl-[acyl-carrier protein] -> 8-methyl-3-oxo-decanoyl-ACP + acyl carrier protein + CO2  (cytosol)
   Genes: (KW1_RS02300 or KW1_RS06510) and KW1_RS03610

43. 8-methyl-3-oxo-decanoyl-ACPNADP+ oxidoreductase, EC 1.1.1.100
   8-methyl-3-oxo-decanoyl-ACP + H+ + NADPH <-> 8-methyl-3-hydroxy-decanoyl-ACP + NADP+  (cytosol)
   Genes: KW1_RS00415 or KW1_RS03575

44. 8-methyl-3-hydroxy-decanoyl-ACP hydro-lyase, EC 4.2.1.59
   8-methyl-3-hydroxy-decanoyl-ACP -> 8-methyl-trans-dec-2-enoyl-ACP + H2O  (cytosol)

45. 8-methyl-trans-dec-2-enoyl-ACPNAD+ oxidoreductase (A-specific), EC 1.3.1.9
   8-methyl-trans-dec-2-enoyl-ACP + H+ + NADH -> 8-methyl-decanoyl-ACP + NAD+  (cytosol)
   Genes: KW1_RS06835

46. 8-methyl-decanoyl-ACPmalonyl-[acyl-carrier-protein] C-acyltransferase (decarboxylating), EC 2.3.1.41
   8-methyl-decanoyl-ACP + H+ + Malonyl-[acyl-carrier protein] -> 10-methyl-3-oxo-dodecanoyl-ACP + acyl carrier protein + CO2  (cytosol)
   Genes: KW1_RS03610 and (KW1_RS02300 or KW1_RS06510)

47. 10-methyl-3-oxo-dodecanoyl-ACPNADP+ oxidoreductase, EC 1.1.1.100
   10-methyl-3-oxo-dodecanoyl-ACP + H+ + NADPH <-> 10-methyl-3-hydroxy-dodecanoyl-ACP + NADP+  (cytosol)
   Genes: KW1_RS00415 or KW1_RS03575

48. 10-methyl-3-hydroxy-dodecanoyl-ACP hydro-lyase, EC 4.2.1.59
   10-methyl-3-hydroxy-dodecanoyl-ACP -> 10-methyl-trans-dodec-2-enoyl-ACP + H2O  (cytosol)

49. 10-methyl-trans-dodec-2-enoyl-ACPNAD+ oxidoreductase (A-specific), EC 1.3.1.9
   10-methyl-trans-dodec-2-enoyl-ACP + H+ + NADH -> 10-methyl-dodecanoyl-ACP + NAD+  (cytosol)
   Genes: KW1_RS06835

50. 10-methyl-dodecanoyl-ACPmalonyl-[acyl-carrier-protein] C-acyltransferase (decarboxylating), EC 2.3.1.41
   10-methyl-dodecanoyl-ACP + H+ + Malonyl-[acyl-carrier protein] -> 12-methyl-3-oxo-tetra-decanoyl-ACP + acyl carrier protein + CO2  (cytosol)
   Genes: (KW1_RS06510 or KW1_RS02300) and KW1_RS03610

51. 12-methyl-3-oxo-tetra-decanoyl-ACPNADP+ oxidoreductase, EC 1.1.1.100
   12-methyl-3-oxo-tetra-decanoyl-ACP + H+ + NADPH <-> 12-methyl-3-hydroxy-tetra-decanoyl-ACP + NADP+  (cytosol)
   Genes: KW1_RS03575 or KW1_RS00415

52. 12-methyl-3-hydroxy-tetra-decanoyl-ACP hydro-lyase, EC 4.2.1.59
   12-methyl-3-hydroxy-tetra-decanoyl-ACP -> 12-methyl-trans-tetra-dec-2-enoyl-ACP + H2O  (cytosol)

53. 12-methyl-trans-tetra-dec-2-enoyl-ACPNAD+ oxidoreductase (A-specific), EC 1.3.1.9
   12-methyl-trans-tetra-dec-2-enoyl-ACP + H+ + NADH -> 12-methyl-tetra-decanoyl-ACP + NAD+  (cytosol)
   Genes: KW1_RS06835

54. 12-methyl-tetra-decanoyl-ACPmalonyl-[acyl-carrier-protein] C-acyltransferase (decarboxylating), EC 2.3.1.41
   12-methyl-tetra-decanoyl-ACP + H+ + Malonyl-[acyl-carrier protein] -> 14-methyl-3-oxo-hexa-decanoyl-ACP + acyl carrier protein + CO2  (cytosol)
   Genes: KW1_RS03610 and (KW1_RS06510 or KW1_RS02300)

55. 14-methyl-3-oxo-hexa-decanoyl-ACPNADP+ oxidoreductase, EC 1.1.1.100
   14-methyl-3-oxo-hexa-decanoyl-ACP + H+ + NADPH <-> 14-methyl-3-hydroxy-hexa-decanoyl-ACP + NADP+  (cytosol)
   Genes: KW1_RS00415 or KW1_RS03575

56. 14-methyl-3-hydroxy-hexa-decanoyl-ACP hydro-lyase, EC 4.2.1.59
   14-methyl-3-hydroxy-hexa-decanoyl-ACP -> 14-methyl-trans-hexa-dec-2-enoyl-ACP + H2O  (cytosol)

57. 14-methyl-trans-hexa-dec-2-enoyl-ACPNAD+ oxidoreductase (A-specific), EC 1.3.1.9
   14-methyl-trans-hexa-dec-2-enoyl-ACP + H+ + NADH -> 14-methyl-hexa-decanoyl-ACP + NAD+  (cytosol)
   Genes: KW1_RS06835

58. 10-methyl-trans-undec-2-enoyl-ACPNAD+ oxidoreductase (A-specific), EC 1.3.1.9
   10-methyl-trans-undec-2-enoyl-ACP + H+ + NADH -> 10-methyl-undecanoyl-ACP + NAD+  (cytosol)
   Genes: KW1_RS06835

59. 10-methyl-undecanoyl-ACPmalonyl-[acyl-carrier-protein] C-acyltransferase (decarboxylating), EC 2.3.1.41
   10-methyl-undecanoyl-ACP + H+ + Malonyl-[acyl-carrier protein] -> 12-methyl-3-oxo-tridecanoyl-ACP + acyl carrier protein + CO2  (cytosol)
   Genes: (KW1_RS06510 or KW1_RS02300) and KW1_RS03610

60. 12-methyl-3-oxo-tridecanoyl-ACPNADP+ oxidoreductase, EC 1.1.1.100
   12-methyl-3-oxo-tridecanoyl-ACP + H+ + NADPH <-> 12-methyl-3-hydroxy-tridecanoyl-ACP + NADP+  (cytosol)
   Genes: KW1_RS03575 or KW1_RS00415

61. 12-methyl-trans-tridec-2-enoyl-ACPNAD+ oxidoreductase (A-specific), EC 1.3.1.9
   12-methyl-trans-tridec-2-enoyl-ACP + H+ + NADH -> 12-methyl-tridecanoyl-ACP + NAD+  (cytosol)
   Genes: KW1_RS06835

62. 12-methyl-tridecanoyl-ACPmalonyl-[acyl-carrier-protein] C-acyltransferase (decarboxylating), EC 2.3.1.41
   12-methyl-tridecanoyl-ACP + H+ + Malonyl-[acyl-carrier protein] -> 14-methyl-3-oxo-pentadecanoyl-ACP + acyl carrier protein + CO2  (cytosol)
   Genes: (KW1_RS06510 or KW1_RS02300) and KW1_RS03610

63. 14-methyl-3-oxo-pentadecanoyl-ACPNADP+ oxidoreductase, EC 1.1.1.100
   14-methyl-3-oxo-pentadecanoyl-ACP + H+ + NADPH <-> 14-methyl-3-hydroxy-pentadecanoyl-ACP + NADP+  (cytosol)
   Genes: KW1_RS00415 or KW1_RS03575

64. 14-methyl-trans-pentadec-2-enoyl-ACPNAD+ oxidoreductase (A-specific), EC 1.3.1.9
   14-methyl-trans-pentadec-2-enoyl-ACP + H+ + NADH -> 14-methyl-pentadecanoyl-ACP + NAD+  (cytosol)
   Genes: KW1_RS06835

65. enoyl-[acyl-carrier-protein] reductase (NADH) (n-C16:0), EC 1.3.1.9
   H+ + NADH + trans-Hexadec-2-enoyl-[acyl-carrier protein] -> NAD+ + Palmitoyl-ACP (n-C16:0ACP)  (cytosol)
   Genes: KW1_RS06835

66. 3-oxoacyl-[acyl-carrier-protein] synthase (n-C18:0), EC 2.3.1.41
   H+ + Malonyl-[acyl-carrier protein] + Palmitoyl-ACP (n-C16:0ACP) -> 3-Oxooctadecanoyl-[acyl-carrier protein] + acyl carrier protein + CO2  (cytosol)
   Genes: (KW1_RS06510 or KW1_RS02300) and KW1_RS03610

67. 3-oxoacyl-[acyl-carrier-protein] reductase (n-C18:0), EC 1.1.1.100
   3-Oxooctadecanoyl-[acyl-carrier protein] + H+ + NADPH <-> (R)-3-Hydroxyoctadecanoyl-[acyl-carrier protein] + NADP+  (cytosol)
   Genes: KW1_RS03575 or KW1_RS00415

68. enoyl-[acyl-carrier-protein] reductase (NADH) (n-C18:0), EC 1.3.1.9
   H+ + NADH + trans-octadec-2-enoyl-[acyl-carrier protein] -> NAD+ + Octadecanoyl-ACP (n-C18:0ACP)  (cytosol)
   Genes: KW1_RS06835

69. 4-methyl-trans-pent-2-enoyl-ACPNAD+ oxidoreductase (A-specific), EC 1.3.1.9
   4-methyl-trans-pent-2-enoyl-ACP + H+ + NADH -> 4-methyl-pentanoyl-ACP + NAD+  (cytosol)
   Genes: KW1_RS06835

70. 4-methyl-pentanoyl-ACPmalonyl-[acyl-carrier-protein] C-acyltransferase (decarboxylating), EC 2.3.1.41
   4-methyl-pentanoyl-ACP + H+ + Malonyl-[acyl-carrier protein] -> 6-methyl-3-oxo-heptanoyl-ACP + acyl carrier protein + CO2  (cytosol)
   Genes: (KW1_RS06510 or KW1_RS02300) and KW1_RS03610

71. 6-methyl-3-oxo-heptanoyl-ACPNADP+ oxidoreductase, EC 1.1.1.100
   6-methyl-3-oxo-heptanoyl-ACP + H+ + NADPH <-> 6-methyl-3-hydroxy-heptanoyl-ACP + NADP+  (cytosol)
   Genes: KW1_RS03575 or KW1_RS00415

72. 6-methyl-trans-hept-2-enoyl-ACPNAD+ oxidoreductase (A-specific), EC 1.3.1.9
   6-methyl-trans-hept-2-enoyl-ACP + H+ + NADH -> 6-methyl-heptanoyl-ACP + NAD+  (cytosol)
   Genes: KW1_RS06835

73. 6-methyl-heptanoyl-ACPmalonyl-[acyl-carrier-protein] C-acyltransferase (decarboxylating), EC 2.3.1.41
   6-methyl-heptanoyl-ACP + H+ + Malonyl-[acyl-carrier protein] -> 8-methyl-3-oxo-nonanoyl-ACP + acyl carrier protein + CO2  (cytosol)
   Genes: KW1_RS03610 and (KW1_RS06510 or KW1_RS02300)

74. 8-methyl-3-oxo-nonanoyl-ACPNADP+ oxidoreductase, EC 1.1.1.100
   8-methyl-3-oxo-nonanoyl-ACP + H+ + NADPH <-> 8-methyl-3-hydroxy-nonanoyl-ACP + NADP+  (cytosol)
   Genes: KW1_RS00415 or KW1_RS03575

75. 8-methyl-trans-non-2-enoyl-ACPNAD+ oxidoreductase (A-specific), EC 1.3.1.9
   8-methyl-trans-non-2-enoyl-ACP + H+ + NADH -> 8-methyl-nonanoyl-ACP + NAD+  (cytosol)
   Genes: KW1_RS06835

76. 8-methyl-nonanoyl-ACPmalonyl-[acyl-carrier-protein] C-acyltransferase (decarboxylating), EC 2.3.1.41
   8-methyl-nonanoyl-ACP + H+ + Malonyl-[acyl-carrier protein] -> 10-methyl-3-oxo-undecanoyl-ACP + acyl carrier protein + CO2  (cytosol)
   Genes: (KW1_RS02300 or KW1_RS06510) and KW1_RS03610

77. 10-methyl-3-oxo-undecanoyl-ACPNADP+ oxidoreductase, EC 1.1.1.100
   10-methyl-3-oxo-undecanoyl-ACP + H+ + NADPH <-> 10-methyl-3-hydroxy-undecanoyl-ACP + NADP+  (cytosol)
   Genes: KW1_RS00415 or KW1_RS03575

78. Fatty-Acid- Coenzyme A Ligase (Tetradecanoate), EC 6.2.1.3
   ATP + CoA + tetradecanoate (n-C14:0) -> AMP + Diphosphate + Tetradecanoyl-CoA (n-C14:0CoA)  (cytosol)

79. beta-ketoacyl-ACP synthase, EC 2.3.1.41
   Acetyl-ACP + H+ + Malonyl-[acyl-carrier protein] -> acyl carrier protein + Acetoacetyl-ACP + CO2  (cytosol)
   Genes: (KW1_RS06510 or KW1_RS02300) and KW1_RS03610

80. 3-oxoacyl-[acyl-carrier-protein] reductase (n-C4:0), EC 1.1.1.100
   Acetoacetyl-ACP + H+ + NADPH <-> (3R)-3-Hydroxyacyl-[acyl-carrier protein] + NADP+  (cytosol)
   Genes: (KW1_RS03575 or KW1_RS00415) or WP_002859879.1

81. 3-hydroxyacyl-[acyl-carrier-protein] dehydratase (n-C4:0), EC 4.2.1.59
   (3R)-3-Hydroxyacyl-[acyl-carrier protein] -> But-2-enoyl-[acyl-carrier protein] + H2O  (cytosol)

82. enoyl-[acyl-carrier-protein] reductase (NADH) (n-C4:0), EC 1.3.1.9
   But-2-enoyl-[acyl-carrier protein] + H+ + NADH -> Butyryl-ACP (n-C4:0ACP) + NAD+  (cytosol)
   Genes: KW1_RS06835

83. 3-oxoacyl-[acyl-carrier-protein] synthase (n-C6:0), EC 2.3.1.41
   Butyryl-ACP (n-C4:0ACP) + H+ + Malonyl-[acyl-carrier protein] -> 3-Oxohexanoyl-[acyl-carrier protein] + acyl carrier protein + CO2  (cytosol)
   Genes: (KW1_RS06510 or KW1_RS02300) and KW1_RS03610

84. 3-oxoacyl-[acyl-carrier-protein] reductase (n-C6:0), EC 1.1.1.100
   3-Oxohexanoyl-[acyl-carrier protein] + H+ + NADPH <-> (R)-3-Hydroxyhexanoyl-[acyl-carrier protein] + NADP+  (cytosol)
   Genes: (KW1_RS03575 or KW1_RS00415) or WP_002859879.1

85. 3-hydroxyacyl-[acyl-carrier-protein] dehydratase (n-C6:0), EC 4.2.1.59
   (R)-3-Hydroxyhexanoyl-[acyl-carrier protein] -> H2O + trans-Hex-2-enoyl-[acyl-carrier protein]  (cytosol)

86. enoyl-[acyl-carrier-protein] reductase (NADH) (n-C6:0), EC 1.3.1.9
   H+ + NADH + trans-Hex-2-enoyl-[acyl-carrier protein] -> Hexanoyl-ACP (n-C6:0ACP) + NAD+  (cytosol)
   Genes: KW1_RS06835

87. 3-oxoacyl-[acyl-carrier-protein] synthase (n-C8:0), EC 2.3.1.41
   H+ + Hexanoyl-ACP (n-C6:0ACP) + Malonyl-[acyl-carrier protein] -> 3-Oxooctanoyl-[acyl-carrier protein] + acyl carrier protein + CO2  (cytosol)
   Genes: KW1_RS03610 and (KW1_RS06510 or KW1_RS02300)

88. 3-oxoacyl-[acyl-carrier-protein] reductase (n-C8:0), EC 1.1.1.100
   3-Oxooctanoyl-[acyl-carrier protein] + H+ + NADPH <-> (R)-3-Hydroxyoctanoyl-[acyl-carrier protein] + NADP+  (cytosol)
   Genes: (KW1_RS00415 or KW1_RS03575) or WP_002859879.1

89. 3-hydroxyacyl-[acyl-carrier-protein] dehydratase (n-C8:0), EC 4.2.1.59
   (R)-3-Hydroxyoctanoyl-[acyl-carrier protein] -> H2O + trans-Oct-2-enoyl-[acyl-carrier protein]  (cytosol)

90. enoyl-[acyl-carrier-protein] reductase (NADH) (n-C8:0), EC 1.3.1.9
   H+ + NADH + trans-Oct-2-enoyl-[acyl-carrier protein] -> NAD+ + Octanoyl-ACP (n-C8:0ACP)  (cytosol)
   Genes: KW1_RS06835

91. 3-oxoacyl-[acyl-carrier-protein] synthase (n-C10:0), EC 2.3.1.41
   H+ + Malonyl-[acyl-carrier protein] + Octanoyl-ACP (n-C8:0ACP) -> 3-Oxodecanoyl-[acyl-carrier protein] + acyl carrier protein + CO2  (cytosol)
   Genes: (KW1_RS06510 or KW1_RS02300) and KW1_RS03610

92. 3-oxoacyl-[acyl-carrier-protein] reductase (n-C10:0), EC 1.1.1.100
   3-Oxodecanoyl-[acyl-carrier protein] + H+ + NADPH <-> (R)-3-Hydroxydecanoyl-[acyl-carrier protein] + NADP+  (cytosol)
   Genes: (KW1_RS03575 or KW1_RS00415) or WP_002859879.1

93. 3-hydroxyacyl-[acyl-carrier-protein] dehydratase (n-C10:0), EC 4.2.1.59
   (R)-3-Hydroxydecanoyl-[acyl-carrier protein] -> H2O + trans-Dec-2-enoyl-[acyl-carrier protein]  (cytosol)

94. enoyl-[acyl-carrier-protein] reductase (NADH) (n-C10:0), EC 1.3.1.9
   H+ + NADH + trans-Dec-2-enoyl-[acyl-carrier protein] -> Decanoyl-ACP (n-C10:0ACP) + NAD+  (cytosol)
   Genes: KW1_RS06835

95. 3-oxoacyl-[acyl-carrier-protein] synthase (n-C12:0), EC 2.3.1.41
   Decanoyl-ACP (n-C10:0ACP) + H+ + Malonyl-[acyl-carrier protein] -> 3-Oxododecanoyl-[acyl-carrier protein] + acyl carrier protein + CO2  (cytosol)
   Genes: KW1_RS03610 and (KW1_RS02300 or KW1_RS06510)

96. 3-oxoacyl-[acyl-carrier-protein] reductase (n-C12:0), EC 1.1.1.100
   3-Oxododecanoyl-[acyl-carrier protein] + H+ + NADPH <-> (R)-3-Hydroxydodecanoyl-[acyl-carrier protein] + NADP+  (cytosol)
   Genes: (KW1_RS03575 or KW1_RS00415) or WP_002859879.1

97. 3-hydroxyacyl-[acyl-carrier-protein] dehydratase (n-C12:0), EC 4.2.1.59
   (R)-3-Hydroxydodecanoyl-[acyl-carrier protein] -> H2O + trans-Dodec-2-enoyl-[acyl-carrier protein]  (cytosol)

98. enoyl-[acyl-carrier-protein] reductase (NADH) (n-C12:0), EC 1.3.1.9
   H+ + NADH + trans-Dodec-2-enoyl-[acyl-carrier protein] -> Dodecanoyl-ACP (n-C12:0ACP) + NAD+  (cytosol)
   Genes: KW1_RS06835

99. Fatty acid biosynthesis (n-C18:0)
   Acetoacetyl-ACP + 23 H+ + 7 Malonyl-[acyl-carrier protein] + 16 NADPH -> 7 acyl carrier protein + 7 CO2 + 8 H2O + 16 NADP+ + Octadecanoyl-ACP (n-C18:0ACP)  (cytosol)

100. Fatty Acid Synthase Polyunsaturated Fatty Acid Biosynthesis, EC 2.3.1.85
   3-Oxostearoyl-ACP + H+ + NADPH -> 3-Hydroxystearoyl-ACP + NADP+  (cytosol)
   Genes: WP_002859879.1

Genes: KW1_RS03575, KW1_RS00415, WP_002859879.1, KW1_RS06510, KW1_RS02300, KW1_RS03610, KW1_RS06835

Subsystem: Fatty acid synthesis